PWY-8427 in an organism or community that the file does not name
Subsystem of filtered-Reactions.tbl (DriesClose/Validation-PaRMMoSaHN), a genome-scale metabolic model of an organism or community that the file does not name. It holds 13 reactions and 3 genes.

1. (3R)-3-Hydroxybutanoyl-[acyl-carrier-protein] hydro-lyase (rxn05329_c0), EC 4.2.1.59, 4.2.1.58, 4.2.1.60, 4.2.1.61
   (R)-3-Hydroxybutanoyl-[acyl-carrier protein] => H2O + But-2-enoyl-[acyl-carrier protein]  (cytosol)
   Genes: MAHDIM_03190 or MAHDIM_04635

2. 3-hydroxyacyl-[acyl-carrier-protein] dehydratase (n-C4:0) (rxn07981_c0), EC 4.2.1.59, 4.2.1.58, 4.2.1.60, 4.2.1.61
   (R)-3-Hydroxyacyl-[acyl-carrier protein] <=> H2O + But-2-enoyl-[acyl-carrier protein]  (cytosol)
   Genes: MAHDIM_03190 or MAHDIM_04635

3. (3R)-3-Hydroxybutanoyl-[acyl-carrier-protein] hydro-lyase (rxn05330_c0), EC 4.2.1.59, 4.2.1.58, 4.2.1.60, 4.2.1.61
   D-3-Hydroxyhexanoyl-[acp] <=> H2O + (2E)-Hexenoyl-[acp]  (cytosol)
   Genes: MAHDIM_03190 or MAHDIM_04390 or MAHDIM_04635

4. (3R)-3-Hydroxypalmitoyl-[acyl-carrier-protein] hydro-lyase (rxn05332_c0), EC 4.2.1.59, 4.2.1.58, 4.2.1.60, 4.2.1.61
   R-3-hydroxypalmitoyl-acyl-carrierprotein- <=> H2O + (2E)-Hexadecenoyl-[acp]  (cytosol)
   Genes: MAHDIM_03190 or MAHDIM_04390 or MAHDIM_04635

5. (3R)-3-Hydroxybutanoyl-[acyl-carrier-protein] hydro-lyase (rxn05333_c0), EC 4.2.1.59, 4.2.1.58, 4.2.1.60, 4.2.1.61
   (R)-3-Hydroxydecanoyl-[acyl-carrier protein] <=> H2O + (2E)-Decenoyl-[acp]  (cytosol)
   Genes: MAHDIM_03190 or MAHDIM_04390 or MAHDIM_04635

6. (3R)-3-Hydroxybutanoyl-[acyl-carrier-protein] hydro-lyase (rxn05334_c0), EC 4.2.1.59, 4.2.1.58, 4.2.1.60, 4.2.1.61
   (R)-3-Hydroxyoctanoyl-[acyl-carrier protein] => H2O + (2E)-Octenoyl-[acp]  (cytosol)
   Genes: MAHDIM_03190 or MAHDIM_04390 or MAHDIM_04635

7. (3R)-3-Hydroxypalmitoyl-[acyl-carrier-protein] hydro-lyase (rxn05335_c0), EC 4.2.1.59, 4.2.1.58, 4.2.1.60, 4.2.1.61
   HMA <=> H2O + (2E)-Tetradecenoyl-[acp]  (cytosol)
   Genes: MAHDIM_03190 or MAHDIM_04390 or MAHDIM_04635

8. (3R)-3-Hydroxypalmitoyl-[acyl-carrier protein] hydro-lyase (rxn06698_c0), EC 4.2.1.59, 4.2.1.58, 4.2.1.60, 4.2.1.61
   R-3-hydroxypalmitoyl-acyl-carrierprotein- <=> H2O + 2-Hexadecenoyl-[acyl-carrier protein]  (cytosol)
   Genes: MAHDIM_03190 or MAHDIM_04635

9. 3-hydroxyacyl-[acyl-carrier-protein] dehydratase (n-C12:1) (rxn07976_c0), EC 4.2.1.59, 4.2.1.58, 4.2.1.60, 4.2.1.61
   (R)-3-hydroxy-cis-dodec-5-enoyl-[acyl-carrier protein] => H2O + trans-3-cis-5-dodecenoyl-[acyl-carrier protein]  (cytosol)
   Genes: MAHDIM_03190 or MAHDIM_04635

10. 3-hydroxyacyl-[acyl-carrier-protein] dehydratase (n-C14:1) (rxn07977_c0), EC 4.2.1.59, 4.2.1.58, 4.2.1.60, 4.2.1.61
   (R)-3-hydroxy-cis-myristol-7-eoyl-[acyl-carrier protein] => H2O + trans-3-cis-7-myristoleoyl-[acyl-carrier protein]  (cytosol)
   Genes: MAHDIM_03190 or MAHDIM_04635

11. 3-hydroxyacyl-[acyl-carrier-protein] dehydratase (n-C16:1) (rxn07978_c0), EC 4.2.1.59, 4.2.1.58, 4.2.1.60, 4.2.1.61
   (R)-3-hydroxy-cis-palm-9-eoyl-[acyl-carrier protein] => H2O + trans-3-cis-9-palmitoleoyl-[acyl-carrier protein]  (cytosol)
   Genes: MAHDIM_03190 or MAHDIM_04635

12. 3-hydroxyacyl-[acyl-carrier-protein] dehydratase (n-C18:0) (rxn07979_c0), EC 4.2.1.59, 4.2.1.58, 4.2.1.60, 4.2.1.61
   R-3-Hydroxyoctadecanoyl-acyl-carrierprotein- => H2O + trans-octadec-2-enoyl-[acyl-carrier protein]  (cytosol)
   Genes: MAHDIM_03190 or MAHDIM_04635

13. 3-hydroxyacyl-[acyl-carrier-protein] dehydratase (n-C18:1) (rxn07980_c0), EC 4.2.1.59, 4.2.1.58, 4.2.1.60, 4.2.1.61
   (R)-3-hydroxy-cis-vacc-11-enoyl-[acyl-carrier protein] => H2O + trans-3-cis-11-vacceoyl-[acyl-carrier protein]  (cytosol)
   Genes: MAHDIM_03190 or MAHDIM_04635